# Chloroalkane and chloroalkene degradation - Streptococcus agalactiae 138P
KEGG pathway sagp00625
Organism: Streptococcus agalactiae 138P (Prokaryotes > Bacteria > Bacilli > Streptococcus)
Derived from the reference map by orthology, which does not show that the pathway is active here.
Class: Metabolism > Xenobiotics biodegradation and metabolism

[Reactions]
trans-3-Chloro-2-propene-1-ol => trans-3-Chloroallyl aldehyde. trans-3-Chloro-2-propene-1-ol + NAD+ <=> trans-3-Chloroallyl aldehyde + NADH + H+ (R05233, EC 1.1.1.1). Catalysed by acetaldehyde dehydrogenase / alcohol dehydrogenase: V193_01260.
cis-3-Chloro-2-propene-1-ol => cis-3-Chloroallyl aldehyde. cis-3-Chloro-2-propene-1-ol + NAD+ <=> cis-3-Chloroallyl aldehyde + NADH + H+ (R05234, EC 1.1.1.1). Catalysed by acetaldehyde dehydrogenase / alcohol dehydrogenase: V193_01260.
